ecModel_batch (SysBioChalmers/EnzymeConstrained_humanModels): Glycosphingolipid biosynthesis-ganglio series
Organism: Homo sapiens
86 reactions and 24 genes.

1. (No1) (HMR_0815No1)
   LacCer pool [cytosol] + UDP-N-acetyl-D-galactosamine [cytosol] + 3.0418e-08 prot_Q00973 [extracellular] => GA2 [cytosol] + H+ [cytosol] + UDP [cytosol]
   Genes: B4GALNT1

2. (No1) (HMR_0816No1)
   GA2 [cytosol] + UDP-galactose [cytosol] + 5.4616e-08 prot_O96024 [extracellular] => GA1 [cytosol] + H+ [cytosol] + UDP [cytosol]
   Genes: B3GALT4

3. (arm) (arm_HMR_0817)
   CMP-N-acetylneuraminate + GA1 => pmet_HMR_0817  (cytosol)
   Genes: ST3GAL1 or ST3GAL4 or ST3GAL2

4. (No1) (HMR_0817No1)
   8.6806e-06 prot_Q11201 [extracellular] + pmet_HMR_0817 [cytosol] => CMP [cytosol] + GM1b [cytosol] + H+ [cytosol]
   Genes: ST3GAL1

5. (No1) (HMR_0822No1)
   CMP-N-acetylneuraminate [cytosol] + GM1b [cytosol] + 0.00047081 prot_O15466 [extracellular] => CMP [cytosol] + GD1c [cytosol] + H+ [cytosol]
   Genes: ST8SIA5

6. (arm) (arm_HMR_0823)
   CMP-N-acetylneuraminate + GM1b => pmet_HMR_0823  (cytosol)
   Genes: ST6GALNAC5 or ST6GALNAC4 or ST6GALNAC6 or ST6GALNAC3

7. (No1) (HMR_0823No1)
   0.00047081 prot_Q9BVH7 [extracellular] + pmet_HMR_0823 [cytosol] => CMP [cytosol] + GD1a [cytosol] + H+ [cytosol]
   Genes: ST6GALNAC5

8. (arm) (arm_HMR_0838)
   GD1a + H2O => pmet_HMR_0838  (cytosol)
   Genes: NEU2 or NEU3 or NEU4 or NEU1

9. (No1) (HMR_0838No1)
   1.2077e-05 prot_Q9Y3R4 [extracellular] + pmet_HMR_0838 [cytosol] => GM1 [cytosol] + N-acetylneuraminate [cytosol]
   Genes: NEU2

10. (arm) (arm_HMR_0830)
   GM1 + H2O => pmet_HMR_0830  (cytosol)
   Genes: LCT or GLB1L or GLB1 or TMPPE

11. (No1) (HMR_0830No1)
   1.6276e-06 prot_P09848 [extracellular] + pmet_HMR_0830 [cytosol] => galactose [cytosol] + GM2 [cytosol]
   Genes: LCT

12. (arm) (arm_HMR_0828)
   GM2 + H2O => pmet_HMR_0828  (cytosol)
   Genes: HEXB or HEXD or HEXA

13. (No1) (HMR_0828No1)
   2.0032e-07 prot_P07686 [extracellular] + pmet_HMR_0828 [cytosol] => GM3 [cytosol] + N-acetylgalactosamine [cytosol]
   Genes: HEXB

14. (arm) (arm_HMR_0825)
   GM3 + H2O => pmet_HMR_0825  (cytosol)
   Genes: NEU2 or NEU3 or NEU4 or NEU1

15. (No1) (HMR_0825No1)
   1.2077e-05 prot_Q9Y3R4 [extracellular] + pmet_HMR_0825 [cytosol] => LacCer pool [cytosol] + N-acetylneuraminate [cytosol]
   Genes: NEU2

16. (No1) (HMR_0824No1)
   CMP-N-acetylneuraminate [cytosol] + LacCer pool [cytosol] + 0.45929 prot_Q9UNP4 [extracellular] => CMP [cytosol] + GM3 [cytosol] + H+ [cytosol]
   Genes: ST3GAL5

17. (No1) (HMR_0827No1)
   GM3 [cytosol] + UDP-N-acetyl-D-galactosamine [cytosol] + 3.0418e-08 prot_Q00973 [extracellular] => GM2 [cytosol] + UDP [cytosol]
   Genes: B4GALNT1

18. (No1) (HMR_0829No1)
   GM2 [cytosol] + UDP-galactose [cytosol] + 5.4616e-08 prot_O96024 [extracellular] => GM1 [cytosol] + UDP [cytosol]
   Genes: B3GALT4

19. (arm) (arm_HMR_0837)
   CMP-N-acetylneuraminate + GM1 => pmet_HMR_0837  (cytosol)
   Genes: ST3GAL1 or ST3GAL4 or ST3GAL2

20. (No1) (HMR_0837No1)
   8.6806e-06 prot_Q11201 [extracellular] + pmet_HMR_0837 [cytosol] => CMP [cytosol] + GD1a [cytosol]
   Genes: ST3GAL1

21. (No1) (HMR_0839No1)
   CMP-N-acetylneuraminate [cytosol] + GD1a [cytosol] + 0.00047081 prot_O15466 [extracellular] => CMP [cytosol] + GT1a [cytosol] + H+ [cytosol]
   Genes: ST8SIA5

22. (No1) (HMR_0854No1)
   CMP-N-acetylneuraminate [cytosol] + GT1a [cytosol] + 0.016033 prot_Q92185 [extracellular] => CMP [cytosol] + GQ1b [cytosol] + H+ [cytosol]
   Genes: ST8SIA1

23. (arm) (arm_HMR_0847)
   GQ1b + H2O => pmet_HMR_0847  (cytosol)
   Genes: NEU2 or NEU3 or NEU4 or NEU1

24. (No1) (HMR_0847No1)
   1.2077e-05 prot_Q9Y3R4 [extracellular] + pmet_HMR_0847 [cytosol] => GT1b [cytosol] + N-acetylneuraminate [cytosol]
   Genes: NEU2

25. (arm) (arm_HMR_0845)
   GT1b + H2O => pmet_HMR_0845  (cytosol)
   Genes: NEU2 or NEU3 or NEU4 or NEU1

26. (No1) (HMR_0845No1)
   1.2077e-05 prot_Q9Y3R4 [extracellular] + pmet_HMR_0845 [cytosol] => GD1b [cytosol] + N-acetylneuraminate [cytosol]
   Genes: NEU2

27. (arm) (arm_HMR_0844)
   CMP-N-acetylneuraminate + GD1b => pmet_HMR_0844  (cytosol)
   Genes: ST3GAL1 or ST3GAL4 or ST3GAL2

28. (No1) (HMR_0844No1)
   8.6806e-06 prot_Q11201 [extracellular] + pmet_HMR_0844 [cytosol] => CMP [cytosol] + GT1b [cytosol] + H+ [cytosol]
   Genes: ST3GAL1

29. (No1) (HMR_0846No1)
   CMP-N-acetylneuraminate [cytosol] + GT1b [cytosol] + 0.00047081 prot_O15466 [extracellular] => CMP [cytosol] + GQ1b [cytosol] + H+ [cytosol]
   Genes: ST8SIA5

30. (No1) (HMR_0848No1)
   CMP-N-acetylneuraminate [cytosol] + GT1b [cytosol] + 0.00047081 prot_Q969X2 [extracellular] => CMP [cytosol] + GQ1balpha [cytosol] + H+ [cytosol]
   Genes: ST6GALNAC6

31. (No2) (HMR_0844No2)
   0.00047081 prot_Q11206 [extracellular] + pmet_HMR_0844 [cytosol] => CMP [cytosol] + GT1b [cytosol] + H+ [cytosol]
   Genes: ST3GAL4

32. (No3) (HMR_0844No3)
   8.6806e-06 prot_Q16842 [extracellular] + pmet_HMR_0844 [cytosol] => CMP [cytosol] + GT1b [cytosol] + H+ [cytosol]
   Genes: ST3GAL2

33. (No2) (HMR_0845No2)
   1.2077e-05 prot_Q9UQ49 [extracellular] + pmet_HMR_0845 [cytosol] => GD1b [cytosol] + N-acetylneuraminate [cytosol]
   Genes: NEU3

34. (No3) (HMR_0845No3)
   1.2077e-05 prot_Q8WWR8 [extracellular] + pmet_HMR_0845 [cytosol] => GD1b [cytosol] + N-acetylneuraminate [cytosol]
   Genes: NEU4

35. (No4) (HMR_0845No4)
   1.2077e-05 prot_Q99519 [extracellular] + pmet_HMR_0845 [cytosol] => GD1b [cytosol] + N-acetylneuraminate [cytosol]
   Genes: NEU1

36. (No2) (HMR_0847No2)
   1.2077e-05 prot_Q9UQ49 [extracellular] + pmet_HMR_0847 [cytosol] => GT1b [cytosol] + N-acetylneuraminate [cytosol]
   Genes: NEU3

37. (No3) (HMR_0847No3)
   1.2077e-05 prot_Q8WWR8 [extracellular] + pmet_HMR_0847 [cytosol] => GT1b [cytosol] + N-acetylneuraminate [cytosol]
   Genes: NEU4

38. (No4) (HMR_0847No4)
   1.2077e-05 prot_Q99519 [extracellular] + pmet_HMR_0847 [cytosol] => GT1b [cytosol] + N-acetylneuraminate [cytosol]
   Genes: NEU1

39. (No1) (HMR_0853No1)
   CMP-N-acetylneuraminate [cytosol] + GD1a [cytosol] + 0.016033 prot_Q92185 [extracellular] => CMP [cytosol] + GT1b [cytosol] + H+ [cytosol]
   Genes: ST8SIA1

40. (No2) (HMR_0837No2)
   0.00047081 prot_Q11206 [extracellular] + pmet_HMR_0837 [cytosol] => CMP [cytosol] + GD1a [cytosol]
   Genes: ST3GAL4

41. (No3) (HMR_0837No3)
   8.6806e-06 prot_Q16842 [extracellular] + pmet_HMR_0837 [cytosol] => CMP [cytosol] + GD1a [cytosol]
   Genes: ST3GAL2

42. (No1) (HMR_0852No1)
   CMP-N-acetylneuraminate [cytosol] + GM1 [cytosol] + 0.016033 prot_Q92185 [extracellular] => CMP [cytosol] + GD1b [cytosol]
   Genes: ST8SIA1

43. (arm) (arm_HMR_0850)
   GM2 + H2O => pmet_HMR_0850  (cytosol)
   Genes: NEU2 or NEU3 or NEU4 or NEU1

44. (No1) (HMR_0850No1)
   1.2077e-05 prot_Q9Y3R4 [extracellular] + pmet_HMR_0850 [cytosol] => GA2 [cytosol] + N-acetylneuraminate [cytosol]
   Genes: NEU2

45. (arm) (arm_HMR_0821)
   GA2 + H2O => pmet_HMR_0821  (cytosol)
   Genes: HEXB or HEXD or HEXA

46. (No1) (HMR_0821No1)
   2.0032e-07 prot_P07686 [extracellular] + pmet_HMR_0821 [cytosol] => LacCer pool [cytosol] + N-acetylgalactosamine [cytosol]
   Genes: HEXB

47. (No2) (HMR_0821No2)
   2.0032e-07 prot_Q8WVB3 [extracellular] + pmet_HMR_0821 [cytosol] => LacCer pool [cytosol] + N-acetylgalactosamine [cytosol]
   Genes: HEXD

48. (No3) (HMR_0821No3)
   2.0032e-07 prot_P06865 [extracellular] + pmet_HMR_0821 [cytosol] => LacCer pool [cytosol] + N-acetylgalactosamine [cytosol]
   Genes: HEXA

49. (arm) (arm_HMR_0849)
   CMP-N-acetylneuraminate + GA2 => pmet_HMR_0849  (cytosol)
   Genes: ST6GALNAC2 or ST3GAL5

50. (No1) (HMR_0849No1)
   0.00047081 prot_Q9UJ37 [extracellular] + pmet_HMR_0849 [cytosol] => CMP [cytosol] + GM2 [cytosol]
   Genes: ST6GALNAC2

51. (No1) (HMR_0851No1)
   CMP-N-acetylneuraminate [cytosol] + GM2 [cytosol] + 0.016033 prot_Q92185 [extracellular] => CMP [cytosol] + GD2 [cytosol]
   Genes: ST8SIA1

52. (No1) (HMR_0843No1)
   GD2 [cytosol] + UDP-galactose [cytosol] + 5.4616e-08 prot_O96024 [extracellular] => GD1b [cytosol] + H+ [cytosol] + UDP [cytosol]
   Genes: B3GALT4

53. (No2) (HMR_0849No2)
   0.45929 prot_Q9UNP4 [extracellular] + pmet_HMR_0849 [cytosol] => CMP [cytosol] + GM2 [cytosol]
   Genes: ST3GAL5

54. (No2) (HMR_0850No2)
   1.2077e-05 prot_Q9UQ49 [extracellular] + pmet_HMR_0850 [cytosol] => GA2 [cytosol] + N-acetylneuraminate [cytosol]
   Genes: NEU3

55. (No3) (HMR_0850No3)
   1.2077e-05 prot_Q8WWR8 [extracellular] + pmet_HMR_0850 [cytosol] => GA2 [cytosol] + N-acetylneuraminate [cytosol]
   Genes: NEU4

56. (No4) (HMR_0850No4)
   1.2077e-05 prot_Q99519 [extracellular] + pmet_HMR_0850 [cytosol] => GA2 [cytosol] + N-acetylneuraminate [cytosol]
   Genes: NEU1

57. (No1) (HMR_0841No1)
   CMP-N-acetylneuraminate [cytosol] + GM3 [cytosol] + 0.016033 prot_Q92185 [extracellular] => CMP [cytosol] + GD3 [cytosol] + H+ [cytosol]
   Genes: ST8SIA1

58. (No1) (HMR_0842No1)
   GD3 [cytosol] + UDP-N-acetyl-D-galactosamine [cytosol] + 3.0418e-08 prot_Q00973 [extracellular] => GD2 [cytosol] + H+ [cytosol] + UDP [cytosol]
   Genes: B4GALNT1

59. (arm) (arm_HMR_0855)
   CMP-N-acetylneuraminate + GD3 => pmet_HMR_0855  (cytosol)
   Genes: ST8SIA5 or ST8SIA1

60. (No1) (HMR_0855No1)
   0.00047081 prot_O15466 [extracellular] + pmet_HMR_0855 [cytosol] => CMP [cytosol] + GT3 [cytosol] + H+ [cytosol]
   Genes: ST8SIA5

61. (No1) (HMR_0856No1)
   GT3 [cytosol] + UDP-N-acetyl-D-galactosamine [cytosol] + 3.0418e-08 prot_Q00973 [extracellular] => GT2 [cytosol] + H+ [cytosol] + UDP [cytosol]
   Genes: B4GALNT1

62. (No1) (HMR_0857No1)
   GT2 [cytosol] + UDP-galactose [cytosol] + 5.4616e-08 prot_O96024 [extracellular] => GT1c [cytosol] + H+ [cytosol] + UDP [cytosol]
   Genes: B3GALT4

63. (No1) (HMR_0858No1)
   CMP-N-acetylneuraminate [cytosol] + GT1c [cytosol] + 0.00047081 prot_Q9UJ37 [extracellular] => CMP [cytosol] + GQ1c [cytosol] + H+ [cytosol]
   Genes: ST6GALNAC2

64. (No2) (HMR_0855No2)
   0.016033 prot_Q92185 [extracellular] + pmet_HMR_0855 [cytosol] => CMP [cytosol] + GT3 [cytosol] + H+ [cytosol]
   Genes: ST8SIA1

65. (No2) (HMR_0825No2)
   1.2077e-05 prot_Q9UQ49 [extracellular] + pmet_HMR_0825 [cytosol] => LacCer pool [cytosol] + N-acetylneuraminate [cytosol]
   Genes: NEU3

66. (No3) (HMR_0825No3)
   1.2077e-05 prot_Q8WWR8 [extracellular] + pmet_HMR_0825 [cytosol] => LacCer pool [cytosol] + N-acetylneuraminate [cytosol]
   Genes: NEU4

67. (No4) (HMR_0825No4)
   1.2077e-05 prot_Q99519 [extracellular] + pmet_HMR_0825 [cytosol] => LacCer pool [cytosol] + N-acetylneuraminate [cytosol]
   Genes: NEU1

68. (No2) (HMR_0828No2)
   2.0032e-07 prot_Q8WVB3 [extracellular] + pmet_HMR_0828 [cytosol] => GM3 [cytosol] + N-acetylgalactosamine [cytosol]
   Genes: HEXD

69. (No3) (HMR_0828No3)
   2.0032e-07 prot_P06865 [extracellular] + pmet_HMR_0828 [cytosol] => GM3 [cytosol] + N-acetylgalactosamine [cytosol]
   Genes: HEXA

70. (No2) (HMR_0830No2)
   6.2704e-07 prot_Q6UWU2 [extracellular] + pmet_HMR_0830 [cytosol] => galactose [cytosol] + GM2 [cytosol]
   Genes: GLB1L

71. (No3) (HMR_0830No3)
   1.9069e-06 prot_P16278 [extracellular] + pmet_HMR_0830 [cytosol] => galactose [cytosol] + GM2 [cytosol]
   Genes: GLB1

72. (No4) (HMR_0830No4)
   2.2011e-08 prot_Q6ZT21 [extracellular] + pmet_HMR_0830 [cytosol] => galactose [cytosol] + GM2 [cytosol]
   Genes: TMPPE

73. (No2) (HMR_0838No2)
   1.2077e-05 prot_Q9UQ49 [extracellular] + pmet_HMR_0838 [cytosol] => GM1 [cytosol] + N-acetylneuraminate [cytosol]
   Genes: NEU3

74. (No3) (HMR_0838No3)
   1.2077e-05 prot_Q8WWR8 [extracellular] + pmet_HMR_0838 [cytosol] => GM1 [cytosol] + N-acetylneuraminate [cytosol]
   Genes: NEU4

75. (No4) (HMR_0838No4)
   1.2077e-05 prot_Q99519 [extracellular] + pmet_HMR_0838 [cytosol] => GM1 [cytosol] + N-acetylneuraminate [cytosol]
   Genes: NEU1

76. (No2) (HMR_0823No2)
   0.00047081 prot_Q9H4F1 [extracellular] + pmet_HMR_0823 [cytosol] => CMP [cytosol] + GD1a [cytosol] + H+ [cytosol]
   Genes: ST6GALNAC4

77. (No3) (HMR_0823No3)
   0.00047081 prot_Q969X2 [extracellular] + pmet_HMR_0823 [cytosol] => CMP [cytosol] + GD1a [cytosol] + H+ [cytosol]
   Genes: ST6GALNAC6

78. (No4) (HMR_0823No4)
   0.00047081 prot_Q8NDV1 [extracellular] + pmet_HMR_0823 [cytosol] => CMP [cytosol] + GD1a [cytosol] + H+ [cytosol]
   Genes: ST6GALNAC3

79. (No2) (HMR_0817No2)
   0.00047081 prot_Q11206 [extracellular] + pmet_HMR_0817 [cytosol] => CMP [cytosol] + GM1b [cytosol] + H+ [cytosol]
   Genes: ST3GAL4

80. (No3) (HMR_0817No3)
   8.6806e-06 prot_Q16842 [extracellular] + pmet_HMR_0817 [cytosol] => CMP [cytosol] + GM1b [cytosol] + H+ [cytosol]
   Genes: ST3GAL2

81. (arm) (arm_HMR_0819)
   GA1 + H2O => pmet_HMR_0819  (cytosol)
   Genes: LCT or GLB1L or GLB1 or TMPPE

82. (No1) (HMR_0819No1)
   1.6276e-06 prot_P09848 [extracellular] + pmet_HMR_0819 [cytosol] => GA2 [cytosol] + galactose [cytosol]
   Genes: LCT

83. (No2) (HMR_0819No2)
   6.2704e-07 prot_Q6UWU2 [extracellular] + pmet_HMR_0819 [cytosol] => GA2 [cytosol] + galactose [cytosol]
   Genes: GLB1L

84. (No3) (HMR_0819No3)
   1.9069e-06 prot_P16278 [extracellular] + pmet_HMR_0819 [cytosol] => GA2 [cytosol] + galactose [cytosol]
   Genes: GLB1

85. (No4) (HMR_0819No4)
   2.2011e-08 prot_Q6ZT21 [extracellular] + pmet_HMR_0819 [cytosol] => GA2 [cytosol] + galactose [cytosol]
   Genes: TMPPE

86. (No1) (HMR_0820No1)
   CMP-N-acetylneuraminate [cytosol] + GA1 [cytosol] + 0.45929 prot_Q9UNP4 [extracellular] => CMP [cytosol] + GM1 [cytosol]
   Genes: ST3GAL5

Genes: B4GALNT1, B3GALT4, ST3GAL1, ST3GAL4, ST3GAL2, LCT, GLB1L, GLB1, TMPPE, ST3GAL5, HEXB, HEXD, HEXA, ST8SIA5, ST6GALNAC5, ST6GALNAC4, ST6GALNAC6, ST6GALNAC3, NEU2, NEU3, NEU4, NEU1, ST8SIA1, ST6GALNAC2